AGORA2 Streptococcus agalactiae MRI Z1 213: Glycolysis/gluconeogenesis
Organism: Streptococcus agalactiae MRI Z1 213
32 reactions and 49 genes.

1. 6-phospho-beta-glucosidase (6PHBG), EC 3.2.1.86
   H2O + Salicin 6-phosphate => 2-(Hydroxymethyl)phenol + D-Glucose 6-phosphate  (cytosol)
   Genes: SAG0161_RS115960 or WP_000215677.1 or WP_000989488.1 or SAG0161_RS113915

2. alpha-D-Glucose 6-phosphate ketol-isomerase (G6PI), EC 5.3.1.9
   D-Glucose 6-phosphate <=> beta-D-glucose 6-phosphate  (cytosol)
   Genes: SAG0161_RS118150 or QOR44_RS02235

3. beta-D-Glucose 6-phosphate ketol-isomerase (G6PI3), EC 5.3.1.9
   beta-D-glucose 6-phosphate <=> D-Fructose 6-phosphate  (cytosol)
   Genes: SAG0161_RS118150 or QOR44_RS02235

4. Phosphofructokinase (PFK), EC 2.7.1.11
   ATP + D-Fructose 6-phosphate => ADP + D-Fructose 1,6-bisphosphate + H+  (cytosol)
   Genes: 1154876.3.380_22.peg

5. Fructose-Bisphosphate Aldolase (FBA), EC 4.1.2.13
   D-Fructose 1,6-bisphosphate <=> Dihydroxyacetone phosphate + Glyceraldehyde 3-phosphate  (cytosol)
   Genes: 1154876.3.1999_5.peg

6. Triose-Phosphate Isomerase (TPI), EC 5.3.1.1
   Dihydroxyacetone phosphate <=> Glyceraldehyde 3-phosphate  (cytosol)
   Genes: 1154876.3.2100_45.peg

7. glyceraldehyde-3-phosphate dehydrogenase (NADP+) irreversible (D_GLY3PRi)
   Glyceraldehyde 3-phosphate + H2O + NADP+ => 3-Phospho-D-glycerate + 2 H+ + NADPH  (cytosol)
   Genes: SAG0161_RS113765

8. Phosphoglycerate Kinase (PGK), EC 2.7.2.3
   3-Phospho-D-glycerate + ATP <=> 3-Phospho-D-glyceroyl phosphate + ADP  (cytosol)
   Genes: 1154876.3.434_30.peg

9. Glyceraldehyde-3-Phosphate Dehydrogenase (GAPD), EC 1.2.1.12, 1.2.1.59
   Glyceraldehyde 3-phosphate + NAD+ + phosphate <=> 3-Phospho-D-glyceroyl phosphate + H+ + NADH  (cytosol)
   Genes: 1154876.3.432_11.peg

10. D-Glyceraldehyde-3-phosphate:NADP+ oxidoreductase(phosphorylating) (GAPD_NADP), EC 1.2.1.13, 1.2.1.59
   Glyceraldehyde 3-phosphate + NADP+ + phosphate <=> 3-Phospho-D-glyceroyl phosphate + H+ + NADPH  (cytosol)
   Genes: 1154876.3.2159_12.peg

11. Phosphoglycerate Mutase (PGM), EC 5.4.2.1, 5.4.2.11, 5.4.2.12
   D-Glycerate 2-phosphate <=> 3-Phospho-D-glycerate  (cytosol)
   Genes: 1154876.3.2101_33.peg

12. Fructose-Bisphosphatase (FBP), EC 3.1.3.11
   D-Fructose 1,6-bisphosphate + H2O => D-Fructose 6-phosphate + phosphate  (cytosol)
   Genes: 1154876.3.941_9.peg

13. Glucose-6-Phosphate Isomerase (PGI), EC 5.3.1.9
   D-Glucose 6-phosphate <=> D-Fructose 6-phosphate  (cytosol)
   Genes: 1154876.3.1257_27.peg

14. Phosphoglucomutase (PGMT), EC 5.4.2.2, 5.4.2.5, 5.4.2.8
   D-Glucose 1-phosphate <=> D-Glucose 6-phosphate  (cytosol)
   Genes: WP_001106854.1 or SAG0161_RS116990 or WP_000222544.1

15. Salicin 6 phosphate glucohydrolase (6PHBG2), EC 3.2.1.86
   H2O + Salicin 6-phosphate => 2-(Hydroxymethyl)phenol + beta-D-glucose 6-phosphate  (cytosol)
   Genes: (SAG0161_RS113915 or WP_000215677.1 or WP_000989488.1 or SAG0161_RS115960) or (WP_000215677.1 or WP_000989488.1 or SAG0161_RS115960 or SAG0161_RS113915)

16. Arbutin 6-phosphate glucohydrolase (AB6PGH), EC 3.2.1.86
   Arbutin 6-phosphate + H2O => D-Glucose 6-phosphate + Hydroquinone  (cytosol)
   Genes: WP_000215677.1 or WP_000989488.1 or SAG0161_RS115960 or SAG0161_RS113915

17. Arbutin 6-phosphate glucohydrolase (AB6PGH2), EC 3.2.1.86
   Arbutin 6-phosphate + H2O => beta-D-glucose 6-phosphate + Hydroquinone  (cytosol)
   Genes: (SAG0161_RS113915 or SAG0161_RS115960 or WP_000989488.1 or WP_000215677.1) or (SAG0161_RS115960 or WP_000215677.1 or WP_000989488.1 or SAG0161_RS113915)

18. Acetyl Coenzyme A Synthetase (ACS), EC 6.2.1.1
   Acetate + ATP + CoA => Acetyl-CoA + AMP + Diphosphate  (cytosol)

19. pyruvate dehydrogenase (dihydrolipoamide) reversible (PDHbr), EC 2.3.1.12
   S-Acetyldihydrolipoamide + CoA <=> Acetyl-CoA + dihydrolipoamide  (cytosol)
   Genes: SAG0161_RS121485

20. pyruvate dehydrogenase (dihydrolipoamide dehydrogenase) (PDHc), EC 1.8.1.4
   dihydrolipoamide + NAD+ => H+ + lipoamide + NADH  (cytosol)
   Genes: SAG0161_RS121490 or SAG0161_RS114605

21. alcohol dehydrogenase (ethanol) (ALCD2x), EC 1.1.1.1, 1.1.1.71
   Ethanol + NAD+ <=> Acetaldehyde + H+ + NADH  (cytosol)
   Genes: (SAG0161_RS119240 or WP_001200714.1 or SAG0161_RS119235) or (WP_001200714.1 or SAG0161_RS119240 or SAG0161_RS119235)

22. 6-phospho-beta-glucosidase (BGLA1), EC 3.2.1.86
   6-Phospho-beta-D-glucosyl-(1,4)-D-glucose + H2O => D-Glucose 6-phosphate + D-glucose  (cytosol)
   Genes: (SAG0161_RS115960 or WP_000215677.1 or WP_000989488.1 or SAG0161_RS113915) or (SAG0161_RS113915 or WP_000989488.1 or WP_000215677.1 or SAG0161_RS115960)

23. aldose 1-epimerase (glucose), reversible (GALM1r), EC 5.1.3.3
   beta D-glucose <=> D-glucose  (cytosol)
   Genes: QOR44_RS02455 or SAG0161_RS118690

24. Hexokinase (D-Glucose:ATP) (HEX1), EC 2.7.1.1, 2.7.1.2
   ATP + D-glucose => ADP + D-Glucose 6-phosphate + H+  (cytosol)
   Genes: QOR44_RS02610 or SAG0161_RS118550

25. Enolase (ENO), EC 4.2.1.11
   D-Glycerate 2-phosphate <=> H2O + Phosphoenolpyruvate  (cytosol)
   Genes: 1154876.3.2053_3.peg

26. Pyruvate Kinase (PYK), EC 2.7.1.40
   ADP + H+ + Phosphoenolpyruvate => ATP + Pyruvate  (cytosol)
   Genes: 1154876.3.381_36.peg

27. L-Lactate Dehydrogenase (LDH_L), EC 1.1.1.27
   L-lactate + NAD+ <=> H+ + NADH + Pyruvate  (cytosol)
   Genes: (QOR44_RS04470 or WP_000197060.1 or SAG0161_RS122285 or SAG0161_RS114530) or (SAG0161_RS114530 or WP_000197060.1 or QOR44_RS04470 or SAG0161_RS122285)

28. Pyruvate,phosphate dikinase. (PPDK), EC 2.7.9.1
   ATP + phosphate + Pyruvate => AMP + H+ + Phosphoenolpyruvate + Diphosphate  (cytosol)
   Genes: SAG0161_RS116310 or WP_000448255.1

29. fructose-1-phosphate kinase (FRUK), EC 2.7.1.56
   ATP + D-Fructose 1-phosphate => ADP + D-Fructose 1,6-bisphosphate + H+  (cytosol)
   Genes: (SAG0161_RS123095 or SAG0161_RS123130 or WP_000604234.1) and (WP_017771100.1 or WP_000640761.1 or SAG0161_RS120495 or SAG0161_RS123130)

30. glucose-1-phosphate adenylyltransferase (GLGC), EC 2.7.7.27
   ATP + D-Glucose 1-phosphate + H+ => ADP alpha-D-glucoside(2-) + Diphosphate  (cytosol)
   Genes: SAG0161_RS121360 and (SAG0161_RS121355 or QOR44_RS04090)

31. ATPD-glucose 6-phosphotransferase (HEXb), EC 2.7.1.1
   ATP + beta D-glucose => ADP + beta-D-glucose 6-phosphate + H+  (cytosol)
   Genes: QOR44_RS02610 or SAG0161_RS118550

32. Phosphofructokinase (PFK_2), EC 2.7.1.11
   ATP + D-Tagatose 6-phosphate => ADP + H+ + D-Tagatose 1,6-biphosphate  (cytosol)
   Genes: ((SAG0161_RS123130 or SAG0161_RS120495 or WP_000640761.1 or WP_017771100.1) and (WP_000604234.1 or SAG0161_RS123130 or SAG0161_RS123095)) or SAG0161_RS122370 or SAG0161_RS113650 or WP_000688177.1

Genes: SAG0161_RS115960, WP_000215677.1, WP_000989488.1, SAG0161_RS113915, SAG0161_RS119240, WP_001200714.1, SAG0161_RS119235, SAG0161_RS113765, 1154876.3.2053_3.peg, 1154876.3.1999_5.peg, 1154876.3.941_9.peg, SAG0161_RS123095, SAG0161_RS123130, WP_000604234.1, WP_017771100.1, WP_000640761.1, SAG0161_RS120495, SAG0161_RS118150, QOR44_RS02235, QOR44_RS02455, SAG0161_RS118690, 1154876.3.432_11.peg, 1154876.3.2159_12.peg, SAG0161_RS121360, SAG0161_RS121355, QOR44_RS04090, QOR44_RS02610, SAG0161_RS118550, QOR44_RS04470, WP_000197060.1, SAG0161_RS122285, SAG0161_RS114530, SAG0161_RS121485, SAG0161_RS121490, SAG0161_RS114605, 1154876.3.380_22.peg, SAG0161_RS122370, SAG0161_RS113650, WP_000688177.1, 1154876.3.1257_27.peg, 1154876.3.434_30.peg, 1154876.3.2101_33.peg, WP_001106854.1, SAG0161_RS116990, WP_000222544.1, SAG0161_RS116310, WP_000448255.1, 1154876.3.381_36.peg, 1154876.3.2100_45.peg